NT5024 (franciscozorrilla/melanie_screen_GEMs), a genome-scale metabolic model of an organism or community that the file does not name: subsystems with one or two reactions
The model file names no subsystems; reactions are grouped by the subsystem or pathway that their identifiers have in BiGG, VMH, KEGG or MetaCyc, so a group may be only a fragment of its pathway.

Ubiquinone and other terpenoid-quinone biosynthesis
- 2-Oxoglutarate + H+ + Isochorismate => 2-Succinyl-6-hydroxy-2,4-cyclohexadiene-1-carboxylate + CO2 + Pyruvate in the cytosol. 2 succinyl 6 hydroxy 2 4 cyclohexadiene 1 carboxylate synthase (EC 2.2.1.9, 2.5.1.64, 4.1.1.71), encoded by NZ_CP089331_1_2742.

PHAs Metabolism
- (R)-3-Hydroxytetradecanoyl-[acyl-carrier protein] + CoA <=> Acyl carrier protein + (R)-3-hydroxytetradecanoyl-coa in the cytosol. 3 Hydroxyacyl ACPCoA Transacylase, no gene assigned.
- 3-Oxotetradecanoyl-CoA + H+ + NADPH <=> NADP+ + (R)-3-hydroxytetradecanoyl-coa in the cytosol. 3R  3 Hydroxyacyl CoANADP oxidoreductase (EC 1.1.1.36), no gene assigned.

Benzoate degradation
- CoA + 3-Oxoadipyl-CoA => Acetyl-CoA + Succinyl-CoA in the cytosol. 3-oxoadipyl-CoA thiolase (EC 2.3.1.174), no gene assigned.

Galactose metabolism
- H2O + Lactose-6-phosphate => D-Glucose + D-Galactose 6-phosphate in the cytosol. 6-phospho-beta-galactosidase, no gene assigned.
- D-Galactose 6-phosphate <=> D-Tagatose 6-phosphate in the cytosol. Galactose-6-phosphate isomerase, no gene assigned.

Aminosugars metabolism
- N-Acetyl-D-glucosamine 6-phosphate <=> N-Acetyl-D-glucosamine 1-phosphate in the cytosol. Phosphoacetylglucosamine mutase (EC 5.4.2.3), encoded by NZ_CP089331_1_2157.

Vitamins & Cofactor Biosynthesis
- Acyl carrier protein + H2O => Apoprotein + H+ + Pantetheine 4'-phosphate in the cytosol. [acyl-carrier-protein] phosphodiesterase (EC 3.1.4.14), encoded by NZ_CP089331_1_369.

Propanoate metabolism
- ATP + CoA + Propionate (n-C3:0) => AMP + Propanoyl-CoA + Diphosphate in the cytosol. Acetyl-CoA synthase (propionate) (EC 6.2.1.17), encoded by NZ_CP089331_1_1585.

Alternate Carbon, Butanediol Metabolism
- CoA + NAD+ + R Acetoin => Acetaldehyde + Acetyl-CoA + H+ + NADH in the cytosol. Acetoin dehydrogenase, encoded by NZ_CP089331_1_184 or NZ_CP089331_1_452.

Nucleotides
- DAMP + DATP <=> 2 DADP in the cytosol. Adenylate kinase (d form), encoded by NZ_CP089331_1_2052.
- ATP + H+ + Sulfate => Adenosine 5'-phosphosulfate + Diphosphate in the cytosol. Sulfate adenylyltransferase (EC 2.7.7.4), encoded by NZ_CP089331_1_1536.

Thiamine metabolism
- 5-amino-1-(5-phospho-D-ribosyl)imidazole + 2 H+ => 4-Amino-5-hydroxymethyl-2-methylpyrimidine + Glycolaldehyde + Phosphate in the cytosol. 4 amino 5 hydroxymethyl 2 methylpyrimidine synthetase, no gene assigned.
- H2O + Thiamin => 4-Amino-5-hydroxymethyl-2-methylpyrimidine + 4-Methyl-5-(2-hydroxyethyl)-thiazole + H+ in the cytosol. Thiaminase (EC 3.5.99.2), no gene assigned.

IMP Biosynthesis
- 5-amino-1-(5-phospho-D-ribosyl)imidazole + CO2 <=> 5-amino-1-(5-phospho-D-ribosyl)imidazole-4-carboxylate + H+ in the cytosol. Phosphoribosylaminoimidazole carboxylase (EC 4.1.1.21), encoded by NZ_CP089331_1_52.

Tryptophan metabolism
- H2O + NAD+ + Indole 3 acetaldehyde => 2 H+ + NADH + Indole 3 acetate in the cytosol. Aldehyde dehydrogenase (indole-3-acetaldehyde, NAD) (EC 1.2.1.3), encoded by NZ_CP089331_1_2280.
- 2-Oxoglutarate + L-Tryptophan <=> L-Glutamate + Indolepyruvate in the cytosol. Tryptophan transaminase (EC 2.6.1.27), encoded by NZ_CP089331_1_2042.

Sulfur metabolism
- Reduced FMN + O2 + Taurine => Aminoacetaldehyde + FMN + H+ + H2O + Sulfite in the cytosol. FMNH2 dependent monooxygenase, no gene assigned.
- Aminoacetaldehyde + H2O + NAD+ => Glycine + 2 H+ + NADH in the cytosol. Aminoacetaldehyde oxidation, no gene assigned.

beta-Alanine metabolism
- Beta-Alanine + Pyruvate <=> L-Alanine + Malonate semialdehyde in the cytosol. B alanine pyruvate aminotransferase (EC 2.6.1.18), no gene assigned.

ARG transport
- Ornithine [cytosol] + L-Arginine [extracellular space] <=> L-Arginine [cytosol] + Ornithine [extracellular space]. Arginine/ornithine antiporter, encoded by NZ_CP089331_1_2307 or NZ_CP089331_1_2736.

Glycine, serine and threonine metabolism
- Betaine aldehyde + H2O + NAD+ => Glycine betaine + 2 H+ + NADH in the cytosol. Betaine-aldehyde dehydrogenase (EC 1.2.1.8), no gene assigned.
- NAD+ + Dihydrolipoyl carrier protein LarG => H+ + NADH + Lipoyl carrier protein LarG in the cytosol. Dihydrolipoamide dehydrogenase, no gene assigned.

Alternate Carbon and Nitrogen source, Amines and Polyamines Metabolism
- Betaine aldehyde + H2O + NADP+ => Glycine betaine + 2 H+ + NADPH in the cytosol. Betaine-aldehyde dehydrogenase (EC 1.2.1.8), no gene assigned.
- H2O + Choline sulfate => Choline + H+ + Sulfate in the cytosol. CHOLINE-SULFATASE-RXN (EC 3.1.6.6), no gene assigned.

Lipid & Cell Wall Metabolism
- H2O + 0.02 CDPdiacylglycerol (Saureus) => CMP + 2 H+ + 0.02 Phosphatidate (Saureus) in the cytosol. CDP-Diacylglycerol pyrophostatase (Saureus), no gene assigned.
- CTP + H+ + 0.02 Phosphatidate (Saureus) <=> Diphosphate + 0.02 CDPdiacylglycerol (Saureus) in the cytosol. CDP-Diacylglycerol synthetase (Saureus), encoded by NZ_CP089331_1_2267.

Other Amino Acid Metabolism
- Choline + NAD+ => Betaine aldehyde + H+ + NADH in the cytosol. Choline dehydrogenase (EC 1.1.1.1), encoded by NZ_CP089331_1_2279.

Aromatic Compound degradation
- P-Cresol [periplasm] <=> P-Cresol [extracellular space]. P-cresol transport vis diffusion (extra-organism to periplasm), no gene assigned.

Membrane bioenergetics
- 2 H+ [cytosol] + 0.5 O2 [cytosol] + Menaquinol 7 [cytosol] => H2O [cytosol] + 2 H+ [extracellular space] + Menaquinone 7 [cytosol]. Menaquinol oxidase  71 protons, encoded by NZ_CP089331_1_221.

Folate biosynthesis
- Dihydroneopterin => Glycolaldehyde + 2 Amino 4 hydroxy 6 hydroxymethyl 7 8 dihydropteridine in the cytosol. Dihydroneopterin aldolase, no gene assigned.
- 4-Aminobenzoate + 2 Amino 4 hydroxy 6 hydroxymethyl 7 8 dihydropteridine => Dihydropteroate + H2O in the cytosol. Dihydropteroate synthase, encoded by NZ_CP089331_1_2631.

Phenylacetyl-CoA pathway
- CoA + 2 H2O + 1,2-Dihydroxy-1,2-dihydrophenylacetyl-CoA => (3S)-3-Hydroxyadipyl-CoA + Acetyl-CoA + H+ + H2 in the cytosol. 1,2-Dihydroxy-1,2-dihydrophenylacetyl-CoA Hydratase/Isomerase/Ketothiolase complex, encoded by NZ_CP089331_1_2968 or (NZ_CP089331_1_2616 and NZ_CP089331_1_2968).

Polyprenyl Metabolism
- Farnesyl diphosphate + 7 Isopentenyl diphosphate => 7 Diphosphate + All trans Decaprenyl diphosphate in the cytosol. Decaprenyl synthase (EC 2.5.1.91), encoded by NZ_CP089331_1_2268.
- Isopentenyl diphosphate + All trans Decaprenyl diphosphate => Diphosphate + Undecaprenyl diphosphate in the cytosol. Undecaprenyl-diphosphate synthase, encoded by NZ_CP089331_1_2268.

Fructose and mannose metabolism
- D-Fructose 1-phosphate <=> Dihydroxyacetone phosphate + D-Glyceraldehyde in the cytosol. D Fructose 1 phosphate D glyceraldehyde 3 phosphate lyase (EC 4.1.2.13), encoded by NZ_CP089331_1_1147 or NZ_CP089331_1_2748.
- GTP + H+ + D-Mannose 1-phosphate => GDP-D-mannose + Diphosphate in the cytosol. Mannose 1 phosphate guanylyltransferase (EC 2.7.7.13), encoded by NZ_CP089331_1_1882 or NZ_CP089331_1_1946.

Methane metabolism
- Formate + NAD+ => CO2 + NADH in the cytosol. Formate dehydrogenase (EC 1.2.1.2), encoded by NZ_CP089331_1_1563 or NZ_CP089331_1_1566 or NZ_CP089331_1_789 or NZ_CP089331_1_790 or (NZ_CP089331_1_1563 and NZ_CP089331_1_942).

Wood Ljungadhl Pathway
- CO2 + H+ + Ferredoxin (reduced form 4:2) => Formate + Ferredoxin (oxidized form 4:2) in the cytosol. Formate Dehydrogenase(Ferredoxin dependent), encoded by NZ_CP089331_1_2595 or NZ_CP089331_1_790.
- H+ + 5,10-Methylenetetrahydrofolate + 2 NADH + Ferredoxin (oxidized form 4:2) <=> 5-Methyltetrahydrofolate + 2 NAD+ + Ferredoxin (reduced form 4:2) in the cytosol. 5,10-methylenetetrahydrofolate reductase (Ferredoxin) Electron bifurcating, no gene assigned.

Putative Transporters
- 4-Aminobutanoate [cytosol] + L-Glutamate [extracellular space] <=> L-Glutamate [cytosol] + 4-Aminobutanoate [extracellular space]. 4-aminobutyrate/glutamate antiport, encoded by NZ_CP089331_1_142.

DGLU transport
- H+ [extracellular space] + D-Glutamate [extracellular space] => D-Glutamate [cytosol] + H+ [cytosol]. D glutamate transport in via proton symport, no gene assigned.

Glyoxylate Metabolism
- 2 Glyoxylate + H+ => 2-Hydroxy-3-oxopropanoate + CO2 in the cytosol. Glyoxalate carboligase (EC 4.1.1.47), encoded by NZ_CP089331_1_1726.
- ATP + (R)-Glycerate => 3-Phospho-D-glycerate + ADP + H+ in the cytosol. Glycerate kinase (EC 2.7.1.31), no gene assigned.

Glyoxylate and dicarboxylate metabolism
- Glycolate + O2 => Glyoxylate + Hydrogen peroxide in the cytosol. Glycolate oxidase (EC 1.1.3.15), no gene assigned.
- Glyoxylate + L-Serine <=> Glycine + Hydroxypyruvate in the cytosol. Serine-glyoxilate aminotransferase (EC 2.6.1.45), no gene assigned.

Calvin cycle/Pentose phosphate pathway
- (R)-S-Lactoylglutathione <=> Reduced glutathione + Methylglyoxal in the cytosol. Glyoxalase I; Ni-dependent (EC 4.4.1.5), encoded by NZ_CP089331_1_2108.

Glutathione metabolism
- 2 Reduced glutathione + Hydrogen peroxide => Oxidized glutathione + 2 H2O in the cytosol. Glutathione peridoxase (EC 1.11.1.9), encoded by NZ_CP089331_1_2434.

Hydrogen production
- H2 + NADP+ => H+ + NADPH in the cytosol. Bidirectional [NiFe] Hydrogenase (EC 1.12.1.5), encoded by NZ_CP089331_1_1172.

Nitrite metabolism
- 2 H+ + NADH + Hydroxylamine => H2O + NAD+ + Ammonium in the cytosol. Hydroxylamine reductase (EC 1.7.99.1), encoded by NZ_CP089331_1_193.
- Nitrate + Reduced thioredoxin => H2O + Nitrite + Oxidized thioredoxin in the cytosol. NTRARz, encoded by NZ_CP089331_1_745.

Respiratory chain
- 2 H+ [cytosol] + H2 [extracellular space] + Menaquinone 6 [cytosol] => 2 H+ [extracellular space] + Menaquinol 6 [cytosol]. HYDA1, encoded by NZ_CP089331_1_1193.
- D-Lactate + Menaquinone 6 => Pyruvate + Menaquinol 6 in the cytosol. LDH D1, no gene assigned.

Citrate cycle (TCA cycle)
- Isocitrate + NAD+ <=> 2-Oxoglutarate + CO2 + NADH in the cytosol. Isocitrate dehydrogenase (NAD) (EC 1.1.1.41), encoded by NZ_CP089331_1_712.

Fatty acid elongation
- Acetyl-CoA + 20 H+ + 7 Malonyl-CoA + 14 NADPH => 7 CO2 + 8 CoA + 6 H2O + Hexadecanoate (n-C16:0) + 14 NADP+ in the cytosol. B-ketoacyl synthetase (palmitate, n-C16:0) (EC 2.3.1.85), encoded by NZ_CP089331_1_1885 or (NZ_CP089331_1_1885 and NZ_CP089331_1_1886 and NZ_CP089331_1_1887) or (NZ_CP089331_1_1884 and NZ_CP089331_1_1885 and NZ_CP089331_1_1886 and NZ_CP089331_1_1887).

Anaplerotic Pathway
- Menaquinol 8 + 2 Pyruvate + Dihydrolipoyl carrier protein LarG <=> 2 D-Lactate + Menaquinone 8 + Lipoyl carrier protein LarG in the cytosol. Lactate dehydrogenase, no gene assigned.

Starch and sucrose metabolism
- H2O + Maltose => 2 D-Glucose in the cytosol. Alpha glucosidase (EC 3.2.1.20), no gene assigned.

Photosynthesis
- H+ + NADPH + 0.5 O2 => H2O + NADP+ in the cytosol. Mehler reaction (EC 1.6.3.2), encoded by NZ_CP089331_1_287.
- Succinate [cytosol] + Plastoquinone [periplasm] => Fumarate [cytosol] + Plastoquinol [periplasm]. Succinate dehydrogenase (periplasm), encoded by NZ_CP089331_1_187.

1 2 Propanediol Catabolism
- CoA + NAD+ + Propanal <=> H+ + NADH + Propanoyl-CoA in the cytosol. Methylmalonate-semialdehyde dehydrogenase (propanol) (EC 1.2.1.87), no gene assigned.

Mannitol Metabolism
- NAD+ + D-Mannitol => D-Fructose + H+ + NADH in the cytosol. Mannitol dehydrogenase (fructose) (EC 1.1.1.67), no gene assigned.
- NAD+ + D-Mannitol <=> H+ + D-Mannose + NADH in the cytosol. Mannitol dehydrogenase (EC 1.1.1.255), no gene assigned.

Redox Metabolism
- NADP+ + 2 Mycothiol (reduced) <=> H+ + NADPH + Mycothiol (oxidized - dimer) in the cytosol. MYCTR, no gene assigned.
- Oxidized glutathione + 2 Mycothiol (reduced) <=> 2 Reduced glutathione + Mycothiol (oxidized - dimer) in the cytosol. MYCTR2, no gene assigned.

Biomass and maintenance functions
- ATP + H2O => ADP + H+ + Phosphate in the cytosol. Nucleoside-triphosphatase (ATP) (EC 3.6.4.9), encoded by NZ_CP089331_1_2632 or NZ_CP089331_1_2924 or NZ_CP089331_1_2940.
- ATP + H2O => ADP + H+ + Phosphate in the cytosol. ATP maintenance requirement (EC 3.6.1.15, 3.6.1.3, 3.6.1.5), spontaneous (no gene).

Nitrate Reduction Pathway
- 5 H+ + Nitrite + 2 Ferredoxin (reduced form 4:2) => H2O + 2 Ferredoxin (oxidized form 4:2) + Hydroxylamine in the cytosol. Nitrite Reductase (hydroxylamine forming), encoded by NZ_CP089331_1_1170.

ORN transport
- ATP [cytosol] + H2O [cytosol] + Ornithine [extracellular space] => ADP [cytosol] + H+ [cytosol] + Ornithine [cytosol] + Phosphate [cytosol]. Ornithine transport via ABC system (EC 3.6.3.21), encoded by NZ_CP089331_1_206 or (NZ_CP089331_1_206 and NZ_CP089331_1_2217).

Gluconeogenesis
- H+ + Pyruvate + Lipoamide => CO2 + S-Acetyldihydrolipoamide in the cytosol. Pyruvate dehydrogenase (lipoamide) (EC 1.2.4.1), encoded by NZ_CP089331_1_184.
- CoA + S-Acetyldihydrolipoamide <=> Acetyl-CoA + Dihydrolipoamide in the cytosol. Pyruvate dehydrogenase (dihydrolipoamide) reversible (EC 2.3.1.12), no gene assigned.

Respiration
- ATP + Diphosphate => ADP + Inorganic triphosphate in the cytosol. Polyphosphate kinase, encoded by NZ_CP089331_1_2154 or NZ_CP089331_1_2156.
- ATP + Phosphate => ADP + Diphosphate in the cytosol. Polyphosphate kinase, encoded by NZ_CP089331_1_2154.

Vitamin B6 metabolism
- O2 + Pyridoxine => Hydrogen peroxide + Pyridoxal in the cytosol. Pyridoxine oxidase (EC 1.4.3.5), encoded by NZ_CP089331_1_1257.

Cofactor Metabolism
- Isochorismate + Succinic semialdehyde => 2-Succinyl-6-hydroxy-2,4-cyclohexadiene-1-carboxylate + Pyruvate in the cytosol. SHCHCS, no gene assigned.

Oxidoreduction of electron transfer metabolites
- H+ + NADPH + Succinyl-CoA <=> CoA + NADP+ + Succinic semialdehyde in the cytosol. Succinyl-coA reductase (NADPH) (EC 1.2.1.76), no gene assigned.

Lipopolysaccharide biosynthesis
- DTDP-L-rhamnose + NADP+ <=> DTDP-4-dehydro-6-deoxy-L-mannose + H+ + NADPH in the cytosol. DTDP-4-dehydrorhamnose reductase (EC 1.1.1.133), encoded by NZ_CP089331_1_616.

Cofactor and Prosthetic Group Metabolism
- Hydrogen peroxide + Reduced thioredoxin => 2 H2O + Oxidized thioredoxin in the cytosol. Hydrogen peroxide reductase (thioredoxin) (EC 1.11.1.16), encoded by NZ_CP089331_1_1793 or NZ_CP089331_1_745.

Aminosugar metabolism
- H2O + UDP-N-acetyl-D-glucosamine => N-Acetyl-D-mannosamine + H+ + UDP in the cytosol. UDP-N-acetyl-D-glucosamine 2-epimerase (Hydrolysis) (EC 5.1.3.7), encoded by NZ_CP089331_1_1772 or NZ_CP089331_1_620.

UREA CYCLE
- 2 H+ + H2O + Urea => CO2 + 2 Ammonium in the cytosol. Urease (EC 3.5.1.5), no gene assigned.